A KEGG organism pathway
Organism: Shewanella sp. Arc9-LZ (Prokaryotes > Bacteria > other Gammaproteobacteria > Shewanella)
Projected from a reference pathway through KEGG orthologs, so not all of it need apply to this organism.

Interactions and regulation (reference wiring, genes placed by orthology)
* Key: -> activation, -| inhibition, => induced expression, =| repressed expression, --- binding, -+- dissociation, ..> indirect effect, -/- lost interaction, ... state change.
* ptsP -> GUY17_09225 [ptsH] (phosphorylation)
* GUY17_09225 [ptsH] -> the complex of GUY17_09215 [crr] + ptsG/GUY17_14065 [ptsG]; GUY17_09215 [crr] (phosphorylation)
* The complex of GUY17_09215 [crr] + ptsG/GUY17_14065 [ptsG] is linked to D-Glucose 6-phosphate (relation type not given)
* GUY17_09215 [crr] is linked to Maltose 6'-phosphate/D-Glucose 6-phosphate (relation type not given)
* GUY17_09215 [crr] is linked to Arbutin 6-phosphate/Salicin 6-phosphate/6-Phospho-beta-D-glucosyl-(1,4)-D-glucose (relation type not given)
* GUY17_09215 [crr] is linked to N-Acetylmuramic acid 6-phosphate (relation type not given)
* GUY17_09215 [crr] is linked to alpha,alpha'-Trehalose 6-phosphate (relation type not given)
* ptsP -> ptsP/GUY17_09225 [ptsH] (phosphorylation)
* D-Glucose is linked to the complex of GUY17_09215 [crr] + ptsG/GUY17_14065 [ptsG] (relation type not given)
* Maltose/D-Glucose is linked to GUY17_09215 [crr] (relation type not given)
* ptsP -> GUY17_17990 [ptsO] (phosphorylation)
* GUY17_17990 [ptsO] -> ptsN (phosphorylation)
* Arbutin/Salicin/Cellobiose is linked to GUY17_09215 [crr] (relation type not given)
* Nitrogen is linked to ptsN (relation type not given)
* alpha,alpha-Trehalose is linked to GUY17_09215 [crr] (relation type not given)
* N-Acetylmuramate is linked to GUY17_09215 [crr] (relation type not given)

Genes
* ptsP (GUY17_09220): (GenBank) phosphoenolpyruvate--protein phosphotransferase [K08483; EC 2.7.3.9]
* GUY17_09225: HPr family phosphocarrier protein [K02784]
* GUY17_09215: PTS glucose transporter subunit IIA [K02777; EC 2.7.1.-]
* GUY17_14065: PTS transporter subunit EIIC [K02779; EC 2.7.1.199]
* ptsG (GUY17_14105): (GenBank) PTS glucose transporter subunit IIBC [K02779; EC 2.7.1.199]
* ptsP (GUY17_14110): (GenBank) phosphoenolpyruvate--protein phosphotransferase [K23993; EC 2.7.3.9, 2.7.1.202]
* ptsP (GUY17_15770): (GenBank) phosphoenolpyruvate--protein phosphotransferase [K08484; EC 2.7.3.9]
* GUY17_17990: HPr family phosphocarrier protein [K08485]
* ptsN (GUY17_17980): (GenBank) PTS IIA-like nitrogen regulatory protein PtsN [K02806; EC 2.7.1.-]

Name of this pathway: Phosphotransferase system (PTS) - Shewanella sp. Arc9-LZ
KEGG pathway shea02060
Class: Environmental Information Processing > Membrane transport
